One subsystem of 180_genome (pavan-kumar-s/community_modelling), a genome-scale metabolic model of an organism or community that the file does not name: 11 reactions and 2 genes.

1. ATP:NAD+ 2'-phosphotransferase, EC 2.7.1.23
   ATP + NAD → H+ + ADP + NADP  (cytosol)
   Genes: NODE_2_157920_157087

2. Glycerone phosphate phosphohydrolase (alkaline optimum), EC 3.1.3.2
   H2O + Glycerone-phosphate → Phosphate + Glycerone  (cytosol)
   Genes: NODE_1_2247214_2248533

3. thiamin monophosphate phosphohydrolase, EC 3.1.3.2
   H2O + Thiamine phosphate → Phosphate + Thiamin  (cytosol)
   Genes: NODE_1_2247214_2248533

4. 4-Nitrophenyl phosphate phosphohydrolase, EC 3.1.3.2
   H2O + 4-Nitrophenyl phosphate → Phosphate + PNP  (cytosol)
   Genes: NODE_1_2247214_2248533

5. 2-Amino-4-hydroxy-6-(erythro-1,2,3-trihydroxypropyl) dihydropteridine triphosphate phosphohydrolase (alkaline optimum), EC 3.1.3.2, 3.1.3.1
   3 H2O + 7,8-Dihydroneopterin 3'-triphosphate → 3 Phosphate + 2 H+ + Dihydroneopterin  (cytosol)
   Genes: NODE_1_2247214_2248533

6. NAD kinase (GTP), EC 2.7.1.23
   NAD + GTP → H+ + NADP + GDP  (cytosol)
   Genes: NODE_2_157920_157087

7. NAD kinase (dATP), EC 2.7.1.23
   NAD + dATP → H+ + NADP + dADP  (cytosol)
   Genes: NODE_2_157920_157087

8. NAD kinase (dGTP), EC 2.7.1.23
   NAD + dGTP → H+ + NADP + dGDP  (cytosol)
   Genes: NODE_2_157920_157087

9. NAD kinase (dCTP), EC 2.7.1.23
   NAD + dCTP → H+ + NADP + dCDP  (cytosol)
   Genes: NODE_2_157920_157087

10. NAD kinase (dTTP), EC 2.7.1.23
   NAD + TTP → H+ + NADP + dTDP  (cytosol)
   Genes: NODE_2_157920_157087

11. alkaline phosphatase, EC 3.1.3.2, 3.1.3.1
   H2O + ethylphosphate → Phosphate + Ethanol  (cytosol)
   Genes: NODE_1_2247214_2248533

Subsystem: NAD phosphorylation and dephosphorylation